One subsystem of EMBL GEMs Anaerotruncus colihominis DSM 17241, a genome-scale metabolic model of Anaerotruncus colihominis DSM 17241: 99 reactions and 64 genes.
The model file names no subsystems; reactions are grouped by the subsystem or pathway that their identifiers have in BiGG, VMH, KEGG or MetaCyc, so a group may be only a fragment of its pathway.

reaction | equation | compartment | EC | gene rule | PMID
4-aminobenzoate synthase | 4-amino-4-deoxychorismate => 4-Aminobenzoate + H+ + Pyruvate | cytosol | 4.1.3.38 | mltG [WP_006876410_1] | -
1-deoxy-D-xylulose 5-phosphate synthase | Glyceraldehyde 3-phosphate + H+ + Pyruvate => CO2 + 1-deoxy-D-xylulose 5-phosphate | cytosol | 2.2.1.7 | dxs [WP_006875375_1] | -
1-deoxy-D-xylulose reductoisomerase | 1-deoxy-D-xylulose 5-phosphate + H+ + Nicotinamide adenine dinucleotide phosphate - reduced => 2-C-methyl-D-erythritol 4-phosphate + Nicotinamide adenine dinucleotide phosphate | cytosol | 1.1.1.267 | NQ528_RS08780 [WP_006875253_1] | -
2-C-methyl-D-erythritol 4-phosphate cytidylyltransferase | 2-C-methyl-D-erythritol 4-phosphate + CTP + H+ => 4-(cytidine 5'-diphospho)-2-C-methyl-D-erythritol + Diphosphate | cytosol | 2.7.7.60 | WP_006875614.1 | -
4-(cytidine 5'-diphospho)-2-C-methyl-D-erythritol kinase | 4-(cytidine 5'-diphospho)-2-C-methyl-D-erythritol + ATP => 2-phospho-4-(cytidine 5'-diphospho)-2-C-methyl-D-erythritol + ADP + H+ | cytosol | 2.7.1.148 | ispE [WP_006876136_1] | -
2-C-methyl-D-erythritol 2,4-cyclodiphosphate synthase | 2-phospho-4-(cytidine 5'-diphospho)-2-C-methyl-D-erythritol => 2-C-methyl-D-erythritol 2,4-cyclodiphosphate + CMP | cytosol | 4.6.1.12 | WP_040342909.1 | -
2C-methyl-D-erythritol 2,4 cyclodiphosphate dehydratase | 2-C-methyl-D-erythritol 2,4-cyclodiphosphate + Nicotinamide adenine dinucleotide - reduced => 1-hydroxy-2-methyl-2-(E)-butenyl 4-diphosphate + H2O + Nicotinamide adenine dinucleotide | cytosol | - | WP_006875255.1 | -
1-hydroxy-2-methyl-2-(E)-butenyl 4-diphosphate reductase (dmpp) | H+ + 1-hydroxy-2-methyl-2-(E)-butenyl 4-diphosphate + Nicotinamide adenine dinucleotide - reduced => Dimethylallyl diphosphate + H2O + Nicotinamide adenine dinucleotide | cytosol | 1.17.1.2 | NQ528_RS07145 [WP_006875808_1] | -
Dimethylallyltranstransferase | Dimethylallyl diphosphate + Isopentenyl diphosphate => Geranyl diphosphate + Diphosphate | cytosol | 2.5.1.1 | NQ528_RS09340 [WP_006875377_1] | -
Geranyltranstransferase | Geranyl diphosphate + Isopentenyl diphosphate => Farnesyl diphosphate + Diphosphate | cytosol | 2.5.1.10 | NQ528_RS09340 [WP_006875377_1] | -
Octaprenyl pyrophosphate synthase | Farnesyl diphosphate + 5 Isopentenyl diphosphate => All-trans-Octaprenyl diphosphate + 5 Diphosphate | cytosol | 2.5.1.90 | - | -
1,4-dihydroxy-2-naphthoate octaprenyltransferase | 1,4-Dihydroxy-2-naphthoate + H+ + All-trans-Octaprenyl diphosphate => 2-Demethylmenaquinol 8 + CO2 + Diphosphate | cytosol | 2.5.1.74 | - | -
Undecaprenyl diphosphate synthase | Farnesyl diphosphate + 8 Isopentenyl diphosphate => 8 Diphosphate + Undecaprenyl diphosphate | cytosol | 2.5.1, 2.5.1.31, 2.5.1. | uppS [WP_006875251_1] | -
1-hydroxy-2-methyl-2-(E)-butenyl 4-diphosphate reductase (ipdp) | H+ + 1-hydroxy-2-methyl-2-(E)-butenyl 4-diphosphate + Nicotinamide adenine dinucleotide - reduced => H2O + Isopentenyl diphosphate + Nicotinamide adenine dinucleotide | cytosol | 1.17.1.2 | NQ528_RS07145 [WP_006875808_1] | -
Pyridoxine 5'-phosphate synthase | 1-deoxy-D-xylulose 5-phosphate + Nicotinamide adenine dinucleotide + O-Phospho-4-hydroxy-L-threonine => CO2 + H+ + 2 H2O + Nicotinamide adenine dinucleotide - reduced + Pyridoxine 5'-phosphate + Phosphate | cytosol | - | - | -
Pyridoxine 5'-phosphate oxidase | O2 + Pyridoxine 5'-phosphate => Hydrogen peroxide + Pyridoxal 5'-phosphate | cytosol | 1.4.3.5 | NQ528_RS11305 [WP_006874941_1] | -
D-alanine transaminase | D-Alanine + Pyridoxal 5'-phosphate => Pyridoxamine 5'-phosphate + Pyruvate | cytosol | - | glyA [WP_006872991_1] | -
Hypothetical enyme | H2O + Pyridoxamine 5'-phosphate => Phosphate + Pyridoxamine | cytosol | 3.1.3.74 | - | -
Pyridoxamine kinase | ATP + Pyridoxamine => ADP + H+ + Pyridoxamine 5'-phosphate | cytosol | 2.7.1.35 | NQ528_RS17475 [WP_006874611_1] | -
Pyridoxamine 5'-phosphate oxidase | H2O + O2 + Pyridoxamine 5'-phosphate => Hydrogen peroxide + Ammonium + Pyridoxal 5'-phosphate | cytosol | 1.4.3.5 | NQ528_RS11305 [WP_006874941_1] | -
Alanine transaminase | L-Alanine + Pyridoxal 5'-phosphate => Pyridoxamine 5'-phosphate + Pyruvate | cytosol | - | glyA [WP_006872991_1] | -
Pyridoxal 5-phosphate phosphatase | H2O + Pyridoxal 5'-phosphate => Phosphate + Pyridoxal | cytosol | 3.1.3.74 | WP_082189719.1 | -
Pyridoxal kinase | ATP + Pyridoxal => ADP + H+ + Pyridoxal 5'-phosphate | cytosol | 2.7.1.35 | NQ528_RS17475 [WP_006874611_1] | -
Pyridoxine 5-phosphate phosphatase | H2O + Pyridoxine 5'-phosphate => Phosphate + Pyridoxine | cytosol | 3.1.3.74 | WP_082189719.1 | -
Pyridoxine kinase | ATP + Pyridoxine => ADP + H+ + Pyridoxine 5'-phosphate | cytosol | 2.7.1.35 | NQ528_RS17475 [WP_006874611_1] | -
Thiazole phosphate synthesis | ATP + L-Cysteine + 1-deoxy-D-xylulose 5-phosphate + L-Tyrosine => 4-Methyl-5-(2-phosphoethyl)-thiazole + L-Alanine + AMP + CO2 + H+ + H2O + Diphosphate + 4-Hydroxy-benzyl alcohol | cytosol | - | hydG [WP_006874267_1] or (NQ528_RS16845 [WP_006875042_1] and thiI [WP_006876624_1]) | -
Thiamine-phosphate diphosphorylase | 2-Methyl-4-amino-5-hydroxymethylpyrimidine diphosphate + 4-Methyl-5-(2-phosphoethyl)-thiazole + H+ => Diphosphate + Thiamin monophosphate | cytosol | 2.5.1.3 | WP_006874979.1 or thiD [WP_006874981_1] | -
Thiamine-phosphate kinase | ATP + Thiamin monophosphate => ADP + Thiamine diphosphate | cytosol | 2.7.4.16 | - | -
Acidphosphatase | 2 H2O + Thiamine diphosphate => H+ + 2 Phosphate + Thiamin | cytosol | 3.1.3.2 | - | -
Thiamine kinase | ATP + Thiamin => ADP + H+ + Thiamin monophosphate | cytosol | 2.7.1.89 | NQ528_RS13050 [WP_006873036_1] | -
S-adenosylmethione:2-demethylmenaquinone methyltransferase | 2-Demethylmenaquinone 8 + S-Adenosyl-L-methionine => S-Adenosyl-L-homocysteine + H+ + Menaquinone 8 | cytosol | - | NQ528_RS03280 [WP_006873670_1] | -
L-aspartate oxidase | L-Aspartate + Menaquinone 8 => H+ + Iminoaspartate + Menaquinol 8 | cytosol | - | NQ528_RS09000 [WP_006875304_1] | -
Quinolinate synthase | Dihydroxyacetone phosphate + Iminoaspartate => 2 H2O + Phosphate + Quinolinate | cytosol | 2.5.1.72 | - | -
Nicotinate-nucleotide diphosphorylase (carboxylating) | 2 H+ + 5-Phospho-alpha-D-ribose 1-diphosphate + Quinolinate => CO2 + Nicotinate D-ribonucleotide + Diphosphate | cytosol | 2.4.2.19 | - | -
4-amino-2-methyl-5-phosphomethylpyrimidine synthetase | 5-amino-1-(5-phospho-D-ribosyl)imidazole + H2O + Nicotinamide adenine dinucleotide => 4-Amino-2-methyl-5-phosphomethylpyrimidine + 2 Formate + 3 H+ + Nicotinamide adenine dinucleotide - reduced | cytosol | - | thiC [WP_006873780_1] | -
Phosphomethylpyrimidine kinase | 4-Amino-2-methyl-5-phosphomethylpyrimidine + ATP => 2-Methyl-4-amino-5-hydroxymethylpyrimidine diphosphate + ADP | cytosol | 2.7.4.7 | thiD [WP_006874981_1] | -
2-Methyl-4-amino-5-hydroxymethylpyrimidine diphosphatase | 2-Methyl-4-amino-5-hydroxymethylpyrimidine diphosphate + H2O => 4-Amino-2-methyl-5-phosphomethylpyrimidine + H+ + Phosphate | cytosol | - | WP_082189719.1 | -
L-aspartate oxidase | L-Aspartate + Ubiquinone-8 => H+ + Iminoaspartate + Ubiquinol-8 | cytosol | - | NQ528_RS09000 [WP_006875304_1] | -
L-aspartate oxidase | L-Aspartate + Fumarate => H+ + Iminoaspartate + Succinate | cytosol | 1.5.99 | NQ528_RS09000 [WP_006875304_1] | -
L-aspartate oxidase | L-Aspartate + O2 => H+ + Hydrogen peroxide + Iminoaspartate | cytosol | 1.4.3.16 | NQ528_RS09000 [WP_006875304_1] | -
Biotin synthase | Dethiobiotin + 2 Sulfur <=> Biotin + Hydrogen sulfide | cytosol | 2.8.1.6 | WP_006874268.1 | -
Cyclic pyranopterin monophosphate synthase | GTP + H2O => Cyclic pyranopterin monophosphate + Diphosphate | cytosol | 4.1.99.18 | moaC [WP_006873489_1] and WP_024731355.1 | -
Molybdopterin synthase | Cyclic pyranopterin monophosphate + Cu2+ + 2 MoaD Protein with thiocarboxylate => 5 H+ + 2 MoaD Protein with carboxylate + Molybdopterin | cytosol | - | - | -
Molybdopterin synthase sulfurylase | ATP + H+ + MoaD Protein with carboxylate => MoaD Protein with bound AMP + Diphosphate | cytosol | - | NQ528_RS16845 [WP_006875042_1] | -
MoaD sulfuration (nadh, assumed) | IscS with bound sulfur + MoaD Protein with bound AMP + Nicotinamide adenine dinucleotide - reduced => AMP + IscS sulfur acceptor protein + MoaD Protein with thiocarboxylate + Nicotinamide adenine dinucleotide | cytosol | - | - | -
ISC Cysteine desulfuration | L-Cysteine + IscS sulfur acceptor protein => L-Alanine + IscS with bound sulfur | cytosol | - | nifS [WP_006876348_1] | -
ISC [2Fe-2S] regeneration | [2Fe-1S] desulfurated iron-sulfur cluster + IscS with bound sulfur + IscU scaffold protein => 4 H+ + IscS sulfur acceptor protein + IscU with bound [2Fe-2S] cluster | cytosol | - | nifS [WP_006876348_1] and nifU [WP_006876349_1] | -
ISC [2Fe-2S] Transfer | 4 H+ + IscU with bound [2Fe-2S] cluster => [2Fe-2S] iron-sulfur cluster + IscU scaffold protein | cytosol | - | nifS [WP_006876348_1] and nifU [WP_006876349_1] | -
Biotin synthase | [2Fe-2S] iron-sulfur cluster + S-Adenosyl-L-methionine + Dethiobiotin => [2Fe-1S] desulfurated iron-sulfur cluster + Biotin + 5'-Deoxyadenosine + H+ + L-Methionine | cytosol | - | - | -
5'-deoxyadenosine nuclosidase | 5'-Deoxyadenosine + H2O => 5'-deoxyribose + Adenine | cytosol | - | NQ528_RS07185 [WP_006875799_1] | -
Molybdopterin adenylyltransferase | ATP + H+ + Molybdopterin => Adenylated molybdopterin + Diphosphate | cytosol | 2.7.7.75 | - | -
Bis-molybdenum cofactor synthase | Molybdenum cofactor + Adenylated molybdopterin => AMP + Bis-molybdenum cofactor + Cu2+ | cytosol | - | NQ528_RS11400 [WP_006874964_1] | -
Bis-molybdopterin guanine dinucleotide synthase (single GDP) | Bis-molybdenum cofactor + GTP + H+ => Bis-molybdopterin mono-guanine dinucleotide + Diphosphate | cytosol | - | mobA [WP_006874966_1] or WP_081726362.1 | -
Bis-molybdopterin guanine dinucleotide synthase | Bis-molybdopterin mono-guanine dinucleotide + GTP + H+ => Bis-molybdopterin guanine dinucleotide + Diphosphate | cytosol | - | mobA [WP_006874966_1] or WP_081726362.1 | -
Molybdenum cofactor synthase | 2 H+ + Molybdate + Adenylated molybdopterin => AMP + Cu2+ + H2O + Molybdenum cofactor | cytosol | - | NQ528_RS11400 [WP_006874964_1] | -
Dihydrofolate synthase | ATP + Dihydropteroate + L-Glutamate => ADP + 7,8-Dihydrofolate + H+ + Phosphate | cytosol | 6.3.2.17 | NQ528_RS11580 [WP_040342587_1] | -
Dihydrofolate reductase | 7,8-Dihydrofolate + H+ + Nicotinamide adenine dinucleotide phosphate - reduced <=> Nicotinamide adenine dinucleotide phosphate + 5,6,7,8-Tetrahydrofolate | cytosol | 1.5.1.3 | WP_006876990.1 | -
Erythrose 4-phosphate dehydrogenase | D-Erythrose 4-phosphate + H2O + Nicotinamide adenine dinucleotide <=> 4-Phospho-D-erythronate + 2 H+ + Nicotinamide adenine dinucleotide - reduced | cytosol | 1.2.1.72 | gap [WP_006874436_1] | -
Erythronate 4-phosphate (4per) dehydrogenase | 4-Phospho-D-erythronate + Nicotinamide adenine dinucleotide <=> H+ + Nicotinamide adenine dinucleotide - reduced + 2-Oxo-3-hydroxy-4-phosphobutanoate | cytosol | 1.1.1.290 | WP_082189779.1 | -
O-Phospho-4-hydroxy-L-threonine:2-oxoglutarate aminotransferase | L-Glutamate + 2-Oxo-3-hydroxy-4-phosphobutanoate <=> 2-Oxoglutarate + O-Phospho-4-hydroxy-L-threonine | cytosol | 2.6.1.52 | serC [WP_040341893_1] | -
4-Hydroxy-L-threonine synthase | H2O + O-Phospho-4-hydroxy-L-threonine => 4-Hydroxy-L-threonine + Phosphate | cytosol | 4.2.3.1 | WP_006873203.1 | -
4-Hydroxy-L-threonine kinase | 4-Hydroxy-L-threonine + ATP => ADP + H+ + O-Phospho-4-hydroxy-L-threonine | cytosol | 2.7.1 | - | -
GDP diphosphokinase | ATP + GDP => AMP + H+ + Guanosine 3',5'-bis(diphosphate) | cytosol | 2.7.6.5 | NQ528_RS07155 [WP_006875805_1] | -
Guanosine-3',5'-bis(diphosphate) 3'-diphosphatase | H2O + Guanosine 3',5'-bis(diphosphate) => GDP + Diphosphate | cytosol | 3.1.7.2 | - | -
GTP cyclohydrolase I | GTP + H2O => 2-Amino-4-hydroxy-6-(erythro-1,2,3-trihydroxypropyl)dihydropteridine triphosphate + Formate + H+ | cytosol | 3.5.4.16 | - | -
Dihydroneopterin triphosphate pyrophosphatase | 2-Amino-4-hydroxy-6-(erythro-1,2,3-trihydroxypropyl)dihydropteridine triphosphate + H2O => Dihydroneopterin monophosphate + H+ + Diphosphate | cytosol | 3.6.1.67 | NQ528_RS05630 [WP_006874272_1] or NQ528_RS17490 [WP_006874616_1] | -
Dihydroneopterin monophosphate dephosphorylase | Dihydroneopterin monophosphate + H2O => Dihydroneopterin + Phosphate | cytosol | 3.6.1.- | NQ528_RS05630 [WP_006874272_1] | -
GTP diphosphokinase | ATP + GTP => AMP + Guanosine 3'-diphosphate 5'-triphosphate + H+ | cytosol | 2.7.6.5 | NQ528_RS07155 [WP_006875805_1] | -
Guanosine 3'-diphosphate 5'-triphosphate 3'-diphosphatase | Guanosine 3'-diphosphate 5'-triphosphate + H2O => GTP + Diphosphate | cytosol | 3.1.7.2 | - | -
Hydroxyethylthiazole kinase | 4-Methyl-5-(2-hydroxyethyl)-thiazole + ATP => 4-Methyl-5-(2-phosphoethyl)-thiazole + ADP + H+ | cytosol | 2.7.1.50 | thiM [WP_006874978_1] | -
Hydroxymethylpyrimidine kinase (ATP) | 4-Amino-5-hydroxymethyl-2-methylpyrimidine + ATP => 4-Amino-2-methyl-5-phosphomethylpyrimidine + ADP + H+ | cytosol | 2.7.1.49 | NQ528_RS17475 [WP_006874611_1] or thiD [WP_006874981_1] | -
NAD diphosphatase | H2O + Nicotinamide adenine dinucleotide => AMP + 2 H+ + NMN | cytosol | 3.6.1.9 | ligA [WP_006875081_1] | -
NAD kinase | ATP + Nicotinamide adenine dinucleotide => ADP + H+ + Nicotinamide adenine dinucleotide phosphate | cytosol | 2.7.1.23 | NQ528_RS09320 [WP_006875373_1] | -
NAD synthase (nh3) | ATP + Deamino-NAD+ + Ammonium => AMP + H+ + Nicotinamide adenine dinucleotide + Diphosphate | cytosol | 6.3.1.5 | NQ528_RS01755 [WP_006876796_1] | -
Nicotinamidase | H2O + Nicotinamide => Nicotinate + Ammonium | cytosol | 3.5.1.19 | NQ528_RS09010 [WP_006875306_1] or NQ528_RS12685 [WP_006876330_1] | -
Naphthoate synthase | O-Succinylbenzoyl-CoA => Coenzyme A + 1,4-Dihydroxy-2-naphthoate | cytosol | 4.1.3.36 | - | -
Pantothenate kinase | ATP + (R)-Pantothenate => D-4'-Phosphopantothenate + ADP + H+ | cytosol | 2.7.1.33 | WP_006874058.1 or WP_006874746.1 | -
Phosphopantothenoylcysteine decarboxylase | N-((R)-4-Phosphopantothenoyl)-L-cysteine + H+ => CO2 + Pantetheine 4'-phosphate | cytosol | 4.1.1.36 | coaBC [WP_040343205_1] | -
Pantetheine-phosphate adenylyltransferase | ATP + H+ + Pantetheine 4'-phosphate => Dephospho-CoA + Diphosphate | cytosol | 2.7.7.3 | WP_040342120.1 | -
Dephospho-CoA kinase | ATP + Dephospho-CoA => ADP + Coenzyme A + H+ | cytosol | 2.7.1.24 | coaE [WP_050751745_1] | -
Riboflavin kinase | ATP + Riboflavin => ADP + FMN + H+ | cytosol | 2.7.1.26 | WP_082189811.1 | -
FMN adenylyltransferase | ATP + FMN + H+ => Flavin adenine dinucleotide oxidized + Diphosphate | cytosol | 2.7.7.2 | WP_082189811.1 | -
Ribosylnicotinamide kinase | ATP + N Ribosylnicotinamide C11H15N2O5 => ADP + H+ + NMN | cytosol | 2.7.1.22 | WP_006874759.1 | -
Coproporphyrinogen oxidase (O2 required) | Coproporphyrinogen III + 2 H+ + O2 => 2 CO2 + 2 H2O + Protoporphyrinogen IX | cytosol | 1.3.3.3 | hemW [WP_006875026_1] or hemZ [WP_006875802_1] | -
Protoporphyrinogen oxidase (aerobic) | 1.5 O2 + Protoporphyrinogen IX => 3 H2O + Protoporphyrin | cytosol | 1.3.3.4 | prmC [WP_006874429_1] | -
Ferrochelatase | Fe2+ + Protoporphyrin => 2 H+ + Protoheme | cytosol | 4.99.1.1 | - | -
Iron-sulfur cluster damage (peroxide, spontaneous) | 2 [4Fe-4S] iron-sulfur cluster + 2 H+ + Hydrogen peroxide => 2 [3Fe-4S] damaged iron-sulfur cluster + 2 Fe3+ + 2 H2O | cytosol | - | none (spontaneous) | -
Iron-sulfur cluster repair | [3Fe-4S] damaged iron-sulfur cluster + Fe2+ => [4Fe-4S] iron-sulfur cluster | cytosol | - | - | -
Glutamate-1-semialdehyde aminotransferase | L-Glutamate 1-semialdehyde <=> 5-Amino-4-oxopentanoate | cytosol | 5.4.3.8 | hemL [WP_006874205_1] | -
Porphobilinogen synthase | 2 5-Amino-4-oxopentanoate => H+ + 2 H2O + Porphobilinogen | cytosol | 4.2.1.24 | hemB [WP_006874206_1] | -
Hydroxymethylbilane synthase | H2O + 4 Porphobilinogen => Hydroxymethylbilane + 4 Ammonium | cytosol | 4.3.1.8 | hemC [WP_006874208_1] | -
Uroporphyrinogen-III synthase | Hydroxymethylbilane => H2O + Uroporphyrinogen III | cytosol | 4.2.1.75 | cobA [WP_006874207_1] | -
Uroporphyrinogen methyltransferase | 2 S-Adenosyl-L-methionine + Uroporphyrinogen III => 2 S-Adenosyl-L-homocysteine + Dihydrosirohydrochlorin + H+ | cytosol | 2.1.1.107 | cobA [WP_006874207_1] or NQ528_RS05375 [WP_006874209_1] | -
Sirohydrochlorin dehydrogenase (NAD) | Dihydrosirohydrochlorin + Nicotinamide adenine dinucleotide => H+ + Nicotinamide adenine dinucleotide - reduced + Sirohydrochlorin | cytosol | 1.3.1.76 | NQ528_RS05375 [WP_006874209_1] | -
Sirohydrochlorin ferrochelatase | Fe2+ + Sirohydrochlorin => 3 H+ + Siroheme | cytosol | 4.99.1.4 | NQ528_RS05375 [WP_006874209_1] | -
SHCHD3 | Dihydrosirohydrochlorin + Nicotinamide adenine dinucleotide => H+ + Nicotinamide adenine dinucleotide - reduced + Sirohydrochlorin 2 | cytosol | - | NQ528_RS05375 [WP_006874209_1] | -
Uroporphyrinogen decarboxylase (uroporphyrinogen III) | 4 H+ + Uroporphyrinogen III => 4 CO2 + Coproporphyrinogen III | cytosol | 4.1.1.37 | - | -
Glutamyl-tRNA reductase | L-Glutamyl-tRNA(Glu) + H+ + Nicotinamide adenine dinucleotide phosphate - reduced => L-Glutamate 1-semialdehyde + Nicotinamide adenine dinucleotide phosphate + TRNA (Glu) | cytosol | 1.2.1.70 | hemA [WP_006874210_1] | -
Glutamyl-tRNA synthetase | ATP + L-Glutamate + TRNA (Glu) => AMP + L-Glutamyl-tRNA(Glu) + Diphosphate | cytosol | 6.1.1.24 | gltX [WP_006875017_1] | -

Genes: WP_082189719.1, WP_006873203.1, NQ528_RS07185, mltG, glyA, NQ528_RS03280, thiC, NQ528_RS09000, NQ528_RS11400, mobA, WP_081726362.1, WP_006874268.1, ispE, moaC, WP_024731355.1, hemW, hemZ, WP_006876990.1, NQ528_RS11580, NQ528_RS09340, NQ528_RS07145, NQ528_RS05630, NQ528_RS17490, coaE, NQ528_RS08780, dxs, gap, WP_082189811.1, hemL, NQ528_RS07155, hemA, gltX, thiM, hemC, NQ528_RS17475, thiD, nifS, nifU, WP_006875255.1, WP_040342909.1, WP_006875614.1, NQ528_RS16845, ligA, NQ528_RS09320, NQ528_RS01755, NQ528_RS09010, NQ528_RS12685, serC, NQ528_RS11305, WP_082189779.1, WP_006874058.1, WP_006874746.1, hemB, coaBC, prmC, WP_040342120.1, WP_006874759.1, NQ528_RS05375, hydG, thiI, NQ528_RS13050, WP_006874979.1, uppS, cobA

Subsystem: Cofactor and Prosthetic Group Biosynthesis